AGORA2 Escherichia coli 89 0511: Bile acid metabolism
Organism: Escherichia coli 89 0511
6 reactions and 2 genes.

1. 7-alpha-hydroxysteroid dehydrogenase (7AHSDH)
   Cholate + Nicotinamide adenine dinucleotide ⇌ 3alpha,12alpha-Dihydroxy-7-oxo-5beta-cholanate + proton + Nicotinamide adenine dinucleotide - reduced  (cytosol)

2. 7-alpha hydroxysteroid dehydrogenase, NAD+ dependent, cholate specific, periplasmatic (7AHSDHepp)
   Cholate [periplasm] + Nicotinamide adenine dinucleotide [cytosol] ⇌ 3alpha,12alpha-Dihydroxy-7-oxo-5beta-cholanate [periplasm] + proton [cytosol] + Nicotinamide adenine dinucleotide - reduced [cytosol]

3. 7-alpha hydroxysteroid dehydrogenase, NAD+ dependent, chenodeoxycholate specific, periplasmatic (CDCA7aHSDHepp)
   chenodeoxycholate [periplasm] + Nicotinamide adenine dinucleotide [cytosol] ⇌ 7-Dehydrochenodeoxycholate [periplasm] + proton [cytosol] + Nicotinamide adenine dinucleotide - reduced [cytosol]

4. Glycodeoxycholate hydrolysis by bile salt hydrolase (EC 3.5.1.24), periplasmatic (GDCABSHepp)
   Glycodeoxycholic Acid + Water → deoxycholic acid + Glycine + proton  (periplasm)

5. rxn03289 (HC01459OR)
   3alpha,7alpha,12alpha,24-Tetrahydroxy-5beta-cholestanoyl-CoA + Nicotinamide adenine dinucleotide ⇌ 3alpha,7alpha,12alpha-trihydroxy-24-oxo-5beta-cholestan-26-oyl-CoA(4-) + proton + Nicotinamide adenine dinucleotide - reduced  (cytosol)
   Genes: BE19_RS02885 or BE19_RS10545

6. Taurodeoxycholate hydrolysis by bile salt hydrolase (EC 3.5.1.24), periplasmatic (TDCABSHepp)
   Water + Taurodeoxycholic acid → deoxycholic acid + Taurine  (periplasm)

Genes: BE19_RS02885, BE19_RS10545